Arabidopsis_lyrata_SEED_model (dengxiao01/model_contorl): phytyl diphosphate biosynthesis
Organism: Arabidopsis lyrata
3 reactions and 1 gene.
The model file names no subsystems; reactions are grouped by the subsystem or pathway that their identifiers have in BiGG, VMH, KEGG or MetaCyc, so a group may be only a fragment of its pathway.

1. dihydrogeranylgeranyl-diphosphate:NADP+ oxidoreductase, EC 1.3.1.-
   NADPH + H+ + Geranylgeranyl diphosphate => NADP + Dihydrogeranylgeranyl diphosphate  (stroma_0)
   Genes: 476582

2. tetrahydrogeranylgeranyl-diphosphate:NADP+ oxidoreductase, EC 1.3.1.-
   NADPH + H+ + Dihydrogeranylgeranyl diphosphate => NADP + Tetrahydrogeranylgeranyl diphosphate  (stroma_0)
   Genes: 476582

3. phytyl-diphosphate:NADP+ oxidoreductase, EC 1.3.1.-
   NADPH + H+ + Tetrahydrogeranylgeranyl diphosphate => NADP + Phytyl diphosphate  (stroma_0)
   Genes: 476582